Tryptophan metabolism in Streptococcus mutans NFSM1
Subsystem of AGORA2 Streptococcus mutans NFSM1, a genome-scale metabolic model of Streptococcus mutans NFSM1, version 2.01. It holds 15 reactions and 13 genes.

1. 5-Hydroxy-L-Tryptophan Decarboxy-Lyase, EC 4.1.1.28
   5-hydroxy-L-tryptophan + H+ -> CO2 + Serotonin  (cytosol)
   Genes: WP_002285599.1 or SMU68_RS01480
   MetaNetX MNXR95078

2. 5-Hydroxykynurenamine Decarboxy-Lyase, EC 4.1.1.28
   5-hydroxykynurenine + H+ -> 5-Hydroxykynurenamine + CO2  (cytosol)
   Genes: WP_002285599.1 or SMU68_RS01480
   MetaNetX MNXR279

3. Acetyl Coenzyme A C-Acetyltransferase, EC 2.3.1.9
   2 Acetyl-CoA <-> Acetoacetyl-CoA + CoA  (cytosol)
   Rhea 21039; KEGG R00238; MetaNetX MNXR95194

4. anthranilate synthase, EC 4.1.3.27
   chorismate + L-glutamine -> anthranilate + L-glutamate + H+ + Pyruvate  (cytosol)
   Genes: SMU68_RS05095 and SMU68_RS05100
   MetaNetX MNXR32743

5. anthranilate phosphoribosyltransferase, EC 2.4.2.18
   anthranilate + 5-Phospho-alpha-D-ribose 1-diphosphate -> Diphosphate + N-(5-Phospho-D-ribosyl)anthranilate  (cytosol)
   Genes: WP_002280744.1 or SMU68_RS05090
   MetaNetX MNXR68365

6. phosphoribosylanthranilate isomerase, EC 5.3.1.24
   N-(5-Phospho-D-ribosyl)anthranilate <-> 1-(2-Carboxyphenylamino)-1-deoxy-D-ribulose 5-phosphate  (cytosol)
   Genes: SMU68_RS05080
   MetaNetX MNXR4422

7. indole-3-glycerol-phosphate synthase, EC 4.1.1.48
   1-(2-Carboxyphenylamino)-1-deoxy-D-ribulose 5-phosphate + H+ -> C-(3-Indolyl)-glycerol 3-phosphate + CO2 + H2O  (cytosol)
   Genes: SMU68_RS05085
   MetaNetX MNXR3091

8. tryptophan synthase (indoleglycerol phosphate), EC 4.2.1.20
   C-(3-Indolyl)-glycerol 3-phosphate + L-serine -> Glyceraldehyde 3-phosphate + H2O + L-tryptophan  (cytosol)
   Genes: SMU68_RS05075 and SMU68_RS05070
   MetaNetX MNXR7565

9. (1S,2R)-1-C-(indol-3-yl)glycerol 3-phosphate, EC 4.2.1.20
   C-(3-Indolyl)-glycerol 3-phosphate <-> Glyceraldehyde 3-phosphate + Indole  (cytosol)
   Genes: SMU68_RS05075 and SMU68_RS05070
   MetaNetX MNXR9546

10. tryptophan synthase (indole), EC 4.2.1.122, 4.2.1.20
   Indole + L-serine -> H2O + L-tryptophan  (cytosol)
   Genes: SMU68_RS05070 and SMU68_RS05075

11. L-Tryptophan Decarboxy-Lyase, EC 4.1.1.28
   H+ + L-tryptophan -> CO2 + Tryptamine  (cytosol)
   Genes: SMU68_RS01480 or WP_002285599.1
   Rhea 30342; KEGG R00685; MetaNetX MNXR101250

12. anthranilate synthase 2, EC 4.1.3.27
   chorismate + Ammonium -> anthranilate + H2O + H+ + Pyruvate  (cytosol)
   Genes: SMU68_RS05095 and SMU68_RS05100
   MetaNetX MNXR81688

13. 5-(2-Formylethyl)-4,6-dihydroxypicolinate: NADP+ Oxidoreductase
   5-(beta-Formylethyl)-4,6-dihydroxypicolinate + H2O + NADP+ <-> 5-(beta-Carboxyethyl)-4,6-dihydroxypicolinate + 2 H+ + NADPH  (cytosol)
   Genes: WP_002285174.1 or SMU68_RS06920

14. 5-(2-Formylethyl)-4,6-dihydroxypicolinate: NAD+ Oxidoreductase
   5-(beta-Formylethyl)-4,6-dihydroxypicolinate + H2O + NAD+ <-> 5-(beta-Carboxyethyl)-4,6-dihydroxypicolinate + 2 H+ + NADH  (cytosol)
   Genes: SMU68_RS06920 or WP_002285174.1

15. 3-Hydroxy-L-glutamate 1-carboxy-lyase
   3-Hydroxy-L-glutamate + H+ <-> 4-Amino-3-hydroxybutanoate + CO2  (cytosol)
   Genes: SMU68_RS02540

Genes: WP_002285599.1, SMU68_RS01480, WP_002280744.1, SMU68_RS05090, SMU68_RS05095, SMU68_RS05100, WP_002285174.1, SMU68_RS06920, SMU68_RS02540, SMU68_RS05085, SMU68_RS05080, SMU68_RS05075, SMU68_RS05070